One subsystem of Bifidobacterium_longum_NCC2705_SEED_model (yw595/SEED), a genome-scale metabolic model of Bifidobacterium longum NCC2705: 17 reactions and 13 genes.

reaction | equation | compartment | EC | gene rule | PMID
O-Acetyl-L-homoserine acetate-lyase (adding methanethiol) | H2S2O3 + O-Acetyl-L-homoserine + trdrd <=> Acetate + Sulfite + Homocysteine + trdox | cytosol | 2.5.1.49 | peg.81 and peg.876 | -
O-Acetyl-L-homoserine succinate-lyase (adding cysteine) | L-Cysteine + O-Acetyl-L-homoserine <=> Acetate + Cystathionine | cytosol | 2.5.1.49 | peg.1091 | -
O-Succinyl-L-homoserine succinate-lyase (adding cysteine) | Succinate + Cystathionine <=> L-Cysteine + O-Succinyl-L-homoserine | cytosol | 4.2.99.9 | peg.1091 | -
O-Succinyl-L-homoserine succinate-lyase (adding cysteine) | H2O + O-Succinyl-L-homoserine => NH3 + Succinate + H+ + 2-Oxobutyrate | cytosol | 2.5.1.48 | peg.1091 | -
O-Succinyl-L-homoserine succinate-lyase (adding cysteine) | H2S + O-Succinyl-L-homoserine <=> Succinate + H+ + Homocysteine | cytosol | 2.5.1.48 | peg.876 | -
S-Adenosyl-L-homocysteine hydrolase | H2O + S-Adenosyl-homocysteine <=> Homocysteine + Adenosine | cytosol | 3.3.1.1 | peg.1053 | -
5-Methyltetrahydropteroyltri-L-glutamate:L-homocysteine | Homocysteine + 5-Methyltetrahydropteroyltri-L-glutamate <=> L-Methionine + Tetrahydropteroyltri-L-glutamate | cytosol | 2.1.1.14 | peg.744 | -
ATP:L-methione S-adenosyltransferase | H2O + ATP + L-Methionine => Phosphate + PPi + S-Adenosyl-L-methionine | cytosol | 2.5.1.6 | peg.1700 | -
S-(5-deoxy-D-ribos-5-yl)-L-homocysteine homocysteine-lyase | S-Ribosylhomocysteine <=> Homocysteine + 4-5-dihydroxy-2-3-pentanedione | cytosol | 4.4.1.21 | peg.1088 | -
L-Serine hydro-lyase (adding homocysteine) | L-Serine + Homocysteine <=> H2O + Cystathionine | cytosol | 4.2.1.22 | peg.1092 | -
5-methyltetrahydrofolate:NAD+ oxidoreductase | NAD + 5-Methyltetrahydrofolate <=> NADH + H+ + 5-10-Methylenetetrahydrofolate | cytosol | 1.5.1.20 | peg.743 | -
5-methyltetrahydrofolate:NADP+ oxidoreductase | NADP + 5-Methyltetrahydrofolate <=> NADPH + H+ + 5-10-Methylenetetrahydrofolate | cytosol | 1.5.1.20 | peg.743 | -
L-Homoserine:NADP+ oxidoreductase | NADP + L-Homoserine <=> NADPH + H+ + L-Aspartate4-semialdehyde | cytosol | 1.1.1.3 | peg.1206 | -
O-Acetyl-L-homoserine acetate-lyase (adding methanethiol) | H2S + O-Acetyl-L-homoserine => Acetate + H+ + Homocysteine | cytosol | 2.5.1.49 | peg.81 and peg.876 | -
ATP:L-homoserine O-phosphotransferase | ATP + L-Homoserine <=> ADP + O-Phospho-L-homoserine | cytosol | 2.7.1.39 | peg.1207 | -
S-Adenosyl-L-homocysteine homocysteinylribohydrolase | H2O + S-Adenosyl-homocysteine <=> Adenine + S-Ribosylhomocysteine | cytosol | 3.2.2.9 | peg.291 | -
Succinyl-CoA:L-homoserine O-succinyltransferase | Succinyl-CoA + L-Homoserine => CoA + O-Succinyl-L-homoserine | cytosol | 2.3.1.46 | peg.336 | -

Genes: peg.81, peg.876, peg.743, peg.1053, peg.744, peg.1206, peg.1091, peg.1207, peg.291, peg.1088, peg.1700, peg.336, peg.1092

Subsystem: Methionine Biosynthesis